Achromobacter xylosoxidans GCA_032703345.1 (cristalzucsd/Achromobacter_xylosoxidans): Murein Recycling
Organism: Achromobacter xylosoxidans
32 reactions and 25 genes.
The model file names no subsystems; reactions are grouped by the subsystem or pathway that their identifiers have in BiGG, VMH, KEGG or MetaCyc, so a group may be only a fragment of its pathway.

- H2O + Two disacharide linked murein units, pentapeptide crosslinked tetrapeptide (A2pm->D-ala) (middle of chain) -> Two linked disacharide pentapeptide and tetrapeptide murein units (uncrosslinked, middle of chain) in the periplasm. Murein D,D-endopeptidase (murein5px4p) (periplasm), encoded by G_WOB76625__46__1 [WOB76625.1] or G_WOB72526__46__1 [WOB72526.1] or G_WOB75392__46__1 [WOB75392.1] or G_WOB73963__46__1 [WOB73963.1]. MetaNetX MNXR101436.
- H2O + Three disacharide linked murein units (tetrapeptide crosslinked tetrapeptide (A2pm->D-ala) & tetrapeptide corsslinked tetrapeptide (A2pm->D-ala)) (middle of chain) -> Three disacharide linked murein units (tetrapeptide crosslinked tetrapeptide (A2pm->D-ala), one uncrosslinked tetrapaptide) (middle of chain) in the periplasm. Murein D,D-endopeptidase (murein4px4px4p) (periplasm), encoded by G_WOB76625__46__1 [WOB76625.1] or G_WOB72526__46__1 [WOB72526.1] or G_WOB75392__46__1 [WOB75392.1] or G_WOB73963__46__1 [WOB73963.1]. MetaNetX MNXR143211.
- Three disacharide linked murein units (tetrapeptide crosslinked tetrapeptide (A2pm->D-ala), one uncrosslinked tetrapaptide) (middle of chain) -> N-Acetyl-D-glucosamine(anhydrous)N-Acetylmuramyl-tetrapeptide + Two disacharide linked murein units, tetrapeptide corsslinked tetrapeptide (A2pm->D-ala) (middle of chain) in the periplasm. Murein lytic transglycosylase (murein4px4p4p) (periplasm), encoded by G_WOB74704__46__1 [WOB74704.1] or G_WOB76463__46__1 [WOB76463.1] or G_WOB75530__46__1 [WOB75530.1] or G_WOB74546__46__1 [WOB74546.1]. MetaNetX MNXR143248.
- H2O + N-Acetyl-D-glucosamine(anhydrous)N-Acetylmuramyl-tetrapeptide -> L-alanine-D-glutamate-meso-2,6-diaminoheptanedioate-D-alanine + N-Acetyl-D-glucosamine(anhydrous)N-Acetylmuramic acid in the periplasm. N-Acetyl-D-glucosamine(anhydrous)N-Acetylmuramyl-tetrapeptide amidase (periplasm), encoded by G_WOB74891__46__1 [WOB74891.1] or G_WOB75357__46__1 [WOB75357.1] or G_WOB73639__46__1 [WOB73639.1]. MetaNetX MNXR95546.
- H2O + L-alanine-D-glutamate-meso-2,6-diaminoheptanedioate-D-alanine -> L-alanine-D-glutamate-meso-2,6-diaminoheptanedioate + D-Alanine in the periplasm. Tetrapeptide L,D-carboxypeptidase (periplasm), encoded by G_WOB75392__46__1 [WOB75392.1]. MetaNetX MNXR95049.
- L-alanine-D-glutamate-meso-2,6-diaminoheptanedioate [periplasm] + ATP [cytoplasm] + H2O [cytoplasm] -> H+ [cytoplasm] + ADP [cytoplasm] + Phosphate [cytoplasm] + L-alanine-D-glutamate-meso-2,6-diaminoheptanedioate [cytoplasm]. Tripeptide (LalaDgluMdap) transport via ABC system (periplasm), encoded by (G_WOB77024__46__1 [WOB77024.1] and G_WOB76327__46__1 [WOB76327.1]) or G_WOB72242__46__1 [WOB72242.1] or (G_WOB76326__46__1 [WOB76326.1] and G_WOB76799__46__1 [WOB76799.1] and G_WOB76011__46__1 [WOB76011.1]). MetaNetX MNXR94970.
- H2O + L-alanine-D-glutamate-meso-2,6-diaminoheptanedioate -> Meso-2,6-Diaminoheptanedioate + L-alanine-D-glutamate in the cytoplasm. L-alanyl-gamma-D-glutamyl-meso-diaminopimelate hydrolase, encoded by G_WOB76917__46__1 [WOB76917.1]. MetaNetX MNXR101002.
- UDP-N-acetylmuramate + ATP + L-alanine-D-glutamate-meso-2,6-diaminoheptanedioate -> H+ + ADP + Phosphate + UDP-N-acetylmuramoyl-L-alanyl-D-gamma-glutamyl-meso-2,6-diaminopimelate in the cytoplasm. UDP-N-acetylmuramate:L-alanyl-gamma-D-glutamyl-meso-diaminopimelate ligase, encoded by G_WOB74576__46__1 [WOB74576.1]. MetaNetX MNXR143440.
- H+ [periplasm] + N-Acetyl-D-glucosamine(anhydrous)N-Acetylmuramic acid [periplasm] -> H+ [cytoplasm] + N-Acetyl-D-glucosamine(anhydrous)N-Acetylmuramic acid [cytoplasm]. GlcNAc-anhMurNAc transport in via proton symport (periplasm), encoded by G_WOB76953__46__1 [WOB76953.1]. MetaNetX MNXR95555.
- N-Acetyl-D-glucosamine(anhydrous)N-Acetylmuramic acid + H2O -> N-Acetyl-D-glucosamine + 1,6-anhydrous-N-Acetylmuramate in the cytoplasm. N-Acetyl-D-glucosamine(anhydrous)N-Acetylmuramyl beta -1,4-N-acetylglucosaminidase, encoded by G_WOB72299__46__1 [WOB72299.1]. MetaNetX MNXR95550.
- ATP + H2O + 1,6-anhydrous-N-Acetylmuramate -> H+ + N-acetylmuramate 6-phosphate + ADP in the cytoplasm. 1,6-anhydrous-N-Acetylmuramate kinase, encoded by G_WOB74619__46__1 [WOB74619.1]. MetaNetX MNXR95840.
- H2O + N-Acetyl-D-glucosamine(anhydrous)N-Acetylmuramyl-tetrapeptide -> N-Acetyl-D-glucosamine(anhydrous)N-Acetylmuramyl-tripeptide + D-Alanine in the periplasm. N-Acetyl-D-glucosamine(anhydrous)N-Acetylmuramyl-tetrapeptide L,D-carboxypeptidase (periplasmic), encoded by G_WOB75392__46__1 [WOB75392.1]. MetaNetX MNXR95547.
- H2O + N-Acetyl-D-glucosamine(anhydrous)N-Acetylmuramyl-tripeptide -> L-alanine-D-glutamate-meso-2,6-diaminoheptanedioate + N-Acetyl-D-glucosamine(anhydrous)N-Acetylmuramic acid in the periplasm. N-Acetyl-D-glucosamine(anhydrous)N-Acetylmuramyl-tripeptide amidase (periplasm), encoded by G_WOB74891__46__1 [WOB74891.1] or G_WOB75357__46__1 [WOB75357.1] or G_WOB73639__46__1 [WOB73639.1]. MetaNetX MNXR95543.
- H+ [periplasm] + N-Acetyl-D-glucosamine(anhydrous)N-Acetylmuramyl-tripeptide [periplasm] -> H+ [cytoplasm] + N-Acetyl-D-glucosamine(anhydrous)N-Acetylmuramyl-tripeptide [cytoplasm]. GlcNAc-anhMurNAc tripeptide transport in via proton symport (periplasm), encoded by G_WOB76953__46__1 [WOB76953.1]. MetaNetX MNXR95545.
- N-Acetyl-D-glucosamine(anhydrous)N-Acetylmuramyl-tripeptide + H2O -> 1,6-anhydrous-N-Acetylmuramyl-tripeptide + N-Acetyl-D-glucosamine in the cytoplasm. N-Acetyl-D-glucosamine(anhydrous)N-Acetylmuramyl-tripeptide beta -1,4-N-acetylglucosaminidase, encoded by G_WOB72299__46__1 [WOB72299.1]. MetaNetX MNXR95544.
- 1,6-anhydrous-N-Acetylmuramyl-tripeptide + H2O -> 1,6-anhydrous-N-Acetylmuramate + L-alanine-D-glutamate-meso-2,6-diaminoheptanedioate in the cytoplasm. Anhydrous-N-Acetylmuramyl-tripeptide amidase, encoded by G_WOB73272__46__1 [WOB73272.1]. MetaNetX MNXR95792.
- N-Acetyl-D-glucosamine(anhydrous)N-Acetylmuramyl-tripeptide + H2O -> N-Acetyl-D-glucosamine(anhydrous)N-Acetylmuramic acid + L-alanine-D-glutamate-meso-2,6-diaminoheptanedioate in the cytoplasm. N-Acetyl-D-glucosamine(anhydrous)N-Acetylmuramyl-tripeptide amidase, encoded by G_WOB73272__46__1 [WOB73272.1]. MetaNetX MNXR95543.
- H+ [periplasm] + N-Acetyl-D-glucosamine(anhydrous)N-Acetylmuramyl-tetrapeptide [periplasm] -> H+ [cytoplasm] + N-Acetyl-D-glucosamine(anhydrous)N-Acetylmuramyl-tetrapeptide [cytoplasm]. GlcNAc-anhMurNAc tetrapeptide transport in via proton symport (periplasm), encoded by G_WOB76953__46__1 [WOB76953.1]. MetaNetX MNXR95549.
- N-Acetyl-D-glucosamine(anhydrous)N-Acetylmuramyl-tetrapeptide + H2O -> N-Acetyl-D-glucosamine(anhydrous)N-Acetylmuramyl-tripeptide + D-Alanine in the cytoplasm. N-Acetyl-D-glucosamine(anhydrous)N-Acetylmuramyl-tetrapeptide L,D-carboxypeptidase, encoded by G_WOB76558__46__1 [WOB76558.1]. MetaNetX MNXR95547.
- N-Acetyl-D-glucosamine(anhydrous)N-Acetylmuramyl-tetrapeptide + H2O -> N-Acetyl-D-glucosamine + 1,6-anhydrous-N-Acetylmuramyl-tetrapeptide in the cytoplasm. N-Acetyl-D-glucosamine(anhydrous)N-Acetylmuramyl-tetrapeptide beta -1,4-N-acetylglucosaminidase, encoded by G_WOB72299__46__1 [WOB72299.1]. MetaNetX MNXR95548.
- 1,6-anhydrous-N-Acetylmuramyl-tetrapeptide + H2O -> 1,6-anhydrous-N-Acetylmuramyl-tripeptide + D-Alanine in the cytoplasm. Anhydrous-N-Acetylmuramyl-tetrapeptide L,D-carboxypeptidase, encoded by G_WOB76558__46__1 [WOB76558.1]. MetaNetX MNXR95794.
- 1,6-anhydrous-N-Acetylmuramyl-tetrapeptide + H2O -> L-alanine-D-glutamate-meso-2,6-diaminoheptanedioate-D-alanine + 1,6-anhydrous-N-Acetylmuramate in the cytoplasm. Anhydrous-N-Acetylmuramyl-tetrapeptide amidase, encoded by G_WOB73272__46__1 [WOB73272.1]. MetaNetX MNXR95793.
- L-alanine-D-glutamate-meso-2,6-diaminoheptanedioate-D-alanine + H2O -> D-Alanine + L-alanine-D-glutamate-meso-2,6-diaminoheptanedioate in the cytoplasm. Tetrapeptide L,D-carboxypeptidase, encoded by G_WOB76558__46__1 [WOB76558.1]. MetaNetX MNXR95049.
- UDP-N-acetylmuramate + ATP + L-alanine-D-glutamate-meso-2,6-diaminoheptanedioate-D-alanine -> H+ + ADP + Phosphate + UDP-N-acetylmuramoyl-L-alanyl-D-gamma-glutamyl-meso-2,6-diaminopimelate-D-alanine in the cytoplasm. UDP-N-acetylmuramate:L-alanyl-gamma-D-glutamyl-meso-diaminopimelate-D-alanine ligase, encoded by G_WOB74576__46__1 [WOB74576.1]. MetaNetX MNXR143441.
- UDP-N-acetylmuramoyl-L-alanyl-D-gamma-glutamyl-meso-2,6-diaminopimelate-D-alanine + H2O -> UDP-N-acetylmuramoyl-L-alanyl-D-gamma-glutamyl-meso-2,6-diaminopimelate + D-Alanine in the cytoplasm. UDP-N-acetylmuramoyl-L-alanyl-D-gamma-glutamyl-meso-2,6-diaminopimelate-D-alanine L,D-carboxypeptidase, encoded by G_WOB76558__46__1 [WOB76558.1]. MetaNetX MNXR105116.
- N-Acetyl-D-glucosamine(anhydrous)N-Acetylmuramyl-tetrapeptide + H2O -> L-alanine-D-glutamate-meso-2,6-diaminoheptanedioate-D-alanine + N-Acetyl-D-glucosamine(anhydrous)N-Acetylmuramic acid in the cytoplasm. N-Acetyl-D-glucosamine(anhydrous)N-Acetylmuramyl-tetrapeptide amidase, encoded by G_WOB73272__46__1 [WOB73272.1]. MetaNetX MNXR95546.
- H2O + Two disacharide linked murein units, tetrapeptide corsslinked tetrapeptide (A2pm->D-ala) (middle of chain) -> Two linked disacharide tetrapeptide murein units (uncrosslinked, middle of chain) in the periplasm. Murein D,D-endopeptidase (murein4px4p) (periplasm), encoded by G_WOB75392__46__1 [WOB75392.1] or G_WOB76625__46__1 [WOB76625.1] or G_WOB72526__46__1 [WOB72526.1] or G_WOB74620__46__1 [WOB74620.1]. MetaNetX MNXR143210.
- Two linked disacharide tetrapeptide murein units (uncrosslinked, middle of chain) -> 2 N-Acetyl-D-glucosamine(anhydrous)N-Acetylmuramyl-tetrapeptide in the periplasm. Murein lytic transglycosylase (murein4p4p) (periplasm), encoded by G_WOB74704__46__1 [WOB74704.1] or G_WOB76463__46__1 [WOB76463.1] or G_WOB75530__46__1 [WOB75530.1] or G_WOB74546__46__1 [WOB74546.1]. MetaNetX MNXR143245.
- Two disacharide linked murein units, tripeptide crosslinked tetrapeptide (A2pm->D-ala) (middle of chain) + H2O -> Two linked disacharide tetrapeptide and tripeptide murein units (uncrosslinked, middle of chain) in the periplasm. Murein D,D-endopeptidase (murein3px4p) (periplasm), encoded by G_WOB75392__46__1 [WOB75392.1] or G_WOB76625__46__1 [WOB76625.1] or G_WOB72526__46__1 [WOB72526.1] or G_WOB74620__46__1 [WOB74620.1]. MetaNetX MNXR101435.
- Two linked disacharide tetrapeptide and tripeptide murein units (uncrosslinked, middle of chain) -> N-Acetyl-D-glucosamine(anhydrous)N-Acetylmuramyl-tetrapeptide + N-Acetyl-D-glucosamine(anhydrous)N-Acetylmuramyl-tripeptide in the periplasm. Murein lytic transglycosylase (murein4p3p) (periplasm), encoded by G_WOB74704__46__1 [WOB74704.1] or G_WOB76463__46__1 [WOB76463.1] or G_WOB75530__46__1 [WOB75530.1] or G_WOB74546__46__1 [WOB74546.1]. MetaNetX MNXR143246.
- H2O + Two disacharide linked murein units, tripeptide crosslinked tripeptide (A2pm->A2pm) (middle of chain) -> Two linked disacharide tripeptide murein units (uncrosslinked, middle of chain) in the periplasm. Murein L,D-endopeptidase (murein3px3p) (periplasm), encoded by G_WOB76625__46__1 [WOB76625.1] or G_WOB75392__46__1 [WOB75392.1]. MetaNetX MNXR143242.
- Two linked disacharide tripeptide murein units (uncrosslinked, middle of chain) -> 2 N-Acetyl-D-glucosamine(anhydrous)N-Acetylmuramyl-tripeptide in the periplasm. Murein lytic transglycosylase (murein3p3p) (periplasm), encoded by G_WOB74704__46__1 [WOB74704.1] or G_WOB76463__46__1 [WOB76463.1] or G_WOB75530__46__1 [WOB75530.1] or G_WOB74546__46__1 [WOB74546.1]. MetaNetX MNXR143247.

Genes: G_WOB76558__46__1, G_WOB77024__46__1, G_WOB76327__46__1, G_WOB72242__46__1, G_WOB76326__46__1, G_WOB76799__46__1, G_WOB76011__46__1, G_WOB74891__46__1, G_WOB75357__46__1, G_WOB73639__46__1, G_WOB75392__46__1, G_WOB72299__46__1, G_WOB74704__46__1, G_WOB76463__46__1, G_WOB75530__46__1, G_WOB74546__46__1, G_WOB76625__46__1, G_WOB72526__46__1, G_WOB73963__46__1, G_WOB74620__46__1, G_WOB73272__46__1, G_WOB76953__46__1, G_WOB76917__46__1, G_WOB74619__46__1, G_WOB74576__46__1